Path2Models BMID000000142357: Lipoic acid metabolism
Organism: Chlamydia trachomatis D/SotonD6
4 reactions and 5 genes.
The model assigns no subsystems; reactions are grouped by the KEGG pathway of their KEGG reaction, so a group may be only a fragment of its pathway. Arrows are two-way because the pipeline did not curate directions.

reaction | equation | compartment | EC | gene rule | PMID
MNXR60507_i: octanoyl-[acp]:sulfur sulfurtransferase | 2 5'-deoxyadenosine + 2 L-methionine zwitterion + Lipoyl-[acp] ⇌ 2 S-adenosyl-L-methionine + 2 a sulfur acceptor + octanoyl-[acyl-carrier protein] | intracellular | 2.8.1.8 | SOTOND6_00591 | -
MNXR60506_i: protein N6-(octanoyl)lysine:sulfur sulfurtransferase | 2 5'-deoxyadenosine + 2 L-methionine zwitterion + a [lipoyl-carrier protein] N6-lipoyl-L-lysine ⇌ 2 S-adenosyl-L-methionine + Protein N6-(octanoyl)lysine + 2 a sulfur acceptor | intracellular | 2.8.1.8 | SOTOND6_00591 | -
MNXR60509_i: R07771 | AMP + a [lipoyl-carrier protein] N6-lipoyl-L-lysine ⇌ lipoyl-AMP(1-) + apoprotein | intracellular | 2.7.7.63 | SOTOND6_00294 or SOTOND6_00529 | -
MNXR8719_i: ATP:lipoate adenylyltransferase | H(+) + lipoate + ATP ⇌ diphosphate(3-) + lipoyl-AMP(1-) | intracellular | 2.7.7.63 | SOTOND6_00294 or SOTOND6_00529 or MetaCyc_GJU4_299_MONOMER or MetaCyc_GJU4_530_MONOMER | -

Genes: SOTOND6_00591, SOTOND6_00294, SOTOND6_00529, MetaCyc_GJU4_299_MONOMER, MetaCyc_GJU4_530_MONOMER